iAN840m (opencobra/cobratoolbox): Glyoxylate and dicarboxylate metabolism
Organism: an organism or community that the file does not name
6 reactions and 3 genes.

1. 4 Hydroxy 2 oxoglutarate glyoxylate lyase (EDAx1), EC 4.1.3.16, 4.1.3.14
   4 Hydroxy 2 oxoglutarate <-> Glyoxylate_C2H1O3 + Pyruvate_C3H3O3  (cytosol)
   Genes: eda

2. formate NAD oxidoreductase (FDHF), EC 1.2.1.2
   Formate_CH1O2 + NAD+ <-> CO2_CO2 + Nicotinamide adenine dinucleotide reduced  (cytosol)
   Genes: fdhF

3. hydroxypyrvate_carboyxlase (NENZx11)
   CO2_CO2 + Hydroxypyruvate_C3H3O4 <-> Dihydroxyfumarate_C4H2O6 + H_H  (cytosol)

4. dihydroxyfumarate_isomerase (NENZx12)
   Dihydroxyfumarate_C4H2O6 <-> oxaloglycolate_C4H2O6  (cytosol)

5. tartrate_dehydrogenase (YPO2496), EC 1.1.1.93
   NAD+ + L tartrate <-> H_H + Nicotinamide adenine dinucleotide reduced + oxaloglycolate_C4H2O6  (cytosol)
   Genes: leuB1

6. tartrate_dehydrogenase (YPO249x3), EC 1.1.1.93
   meso tartrate + NAD+ <-> H_H + Nicotinamide adenine dinucleotide reduced + oxaloglycolate_C4H2O6  (cytosol)
   Genes: leuB1

Genes: eda, fdhF, leuB1